Pathway: Metabolic pathways - Halomonas beimenensis (part 4 of 9)
KEGG pathway hbe01100
Organism: Halomonas beimenensis (Prokaryotes > Bacteria > other Gammaproteobacteria > Halomonas)
Projected from a reference pathway through KEGG orthologs, so not all of it need apply to this organism.

Catechol ortho-cleavage, catechol => 3-oxoadipate (module M00568, complete in this genome):
1. Catechol <=> cis,cis-Muconate. Catechol + Oxygen <=> cis,cis-Muconate (R00817, EC 1.13.11.1). Catalysed by catechol 1,2-dioxygenase: catA1 (BEI_0571), catA2 (BEI_1515), catA3 (BEI_1522).
2. cis,cis-Muconate <=> (S)-5-Oxo-2,5-dihydrofuran-2-acetate (R06989, EC 5.5.1.1). Catalysed by muconate cycloisomerase: catB1 (BEI_0569), catB2 (BEI_1513).
3. (S)-5-Oxo-2,5-dihydrofuran-2-acetate <=> 2-Oxo-2,3-dihydrofuran-5-acetate (R06990, EC 5.3.3.4). Catalysed by muconolactone D-isomerase: catC1 (BEI_0570), catC2 (BEI_1514).
4. 2-Oxo-2,3-dihydrofuran-5-acetate <=> 3-Oxoadipate. 2-Oxo-2,3-dihydrofuran-5-acetate + H2O <=> 3-Oxoadipate (R02991, EC 3.1.1.24). Catalysed by 3-oxoadipate enol-lactonase: pcaD (BEI_0585).

Leucine biosynthesis, 2-oxoisovalerate => 2-oxoisocaproate (module M00432, complete in this genome):
1. 3-Methyl-2-oxobutanoic acid + Acetyl-CoA <=> alpha-Isopropylmalate. alpha-Isopropylmalate + CoA <=> Acetyl-CoA + 3-Methyl-2-oxobutanoic acid + H2O (R01213, EC 2.3.3.13). Catalysed by 2-isopropylmalate synthase: leuA (BEI_2790).
2. alpha-Isopropylmalate => (2R,3S)-3-Isopropylmalate. alpha-Isopropylmalate <=> 2-Isopropylmaleate + H2O (R03968, EC 4.2.1.33). Catalysed by 3-isopropylmalate/(R)-2-methylmalate dehydratase large subunit: leuC (BEI_2124); 3-isopropylmalate/(R)-2-methylmalate dehydratase small subunit: leuD (BEI_2123). Then: (2R,3S)-3-Isopropylmalate <=> 2-Isopropylmaleate + H2O (R04001, EC 4.2.1.33). Catalysed by 3-isopropylmalate/(R)-2-methylmalate dehydratase large subunit: leuC; 3-isopropylmalate/(R)-2-methylmalate dehydratase small subunit: leuD.
3. (2R,3S)-3-Isopropylmalate <=> 4-Methyl-2-oxopentanoate. (2R,3S)-3-Isopropylmalate + NAD+ <=> (2S)-2-Isopropyl-3-oxosuccinate + NADH + H+ (R04426, EC 1.1.1.85). Catalysed by 3-isopropylmalate dehydrogenase: leuB (BEI_2122). Then: 4-Methyl-2-oxopentanoate + CO2 <=> (2S)-2-Isopropyl-3-oxosuccinate (R01652). Non-enzymatic.

Fatty acid biosynthesis, initiation (module M00082, complete in this genome):
1. Acetyl-CoA <=> Malonyl-CoA. ATP + Acetyl-CoA + HCO3- <=> ADP + Orthophosphate + Malonyl-CoA (R00742, EC 6.4.1.2). Catalysed by acetyl-CoA carboxylase, biotin carboxylase subunit: accC (BEI_2222); acetyl-CoA carboxylase carboxyl transferase subunit alpha: accA (BEI_3202); acetyl-CoA carboxylase carboxyl transferase subunit beta: accD (BEI_2114); acetyl-CoA carboxylase biotin carboxyl carrier protein: accB (BEI_2221).
2. Malonyl-CoA <=> Malonyl-[acyl-carrier protein]. Malonyl-CoA + Acyl-carrier protein <=> CoA + Malonyl-[acyl-carrier protein] (R01626, EC 2.3.1.39). Catalysed by [acyl-carrier-protein] S-malonyltransferase: BEI_0915, fabD (BEI_1247).
3. From the substrate of step 1: Acetyl-CoA <=> Acetyl-[acyl-carrier protein]. Reaction R01624. No gene is listed for this step.
4. Acetyl-[acyl-carrier protein] + Malonyl-[acyl-carrier protein] <=> Acetoacetyl-[acp]. Reaction R04355 (fabB, fabF), as in step 1 of module M00083.
  Alternative to steps 3-4: Acetyl-CoA + Malonyl-[acyl-carrier protein] <=> Acetoacetyl-[acp]. Acetyl-CoA + Malonyl-[acyl-carrier protein] <=> Acetoacetyl-[acp] + CoA + CO2 (R10707, EC 2.3.1.180). Catalysed by 3-oxoacyl-[acyl-carrier-protein] synthase III: fabH (BEI_0516); acetoacetyl-[acyl-carrier protein] synthase: fabY (BEI_0293).

dTDP-L-Rha biosynthesis, Glc-1P => dTDP-L-Rha (module M00793, complete in this genome):
1. D-Glucose 1-phosphate <=> dTDP-glucose. dTTP + D-Glucose 1-phosphate <=> Diphosphate + dTDP-glucose (R02328, EC 2.7.7.24). Catalysed by glucose-1-phosphate thymidylyltransferase: BEI_1679.
2. dTDP-glucose <=> dTDP-4-oxo-6-deoxy-D-glucose. dTDP-glucose <=> dTDP-4-oxo-6-deoxy-D-glucose + H2O (R06513, EC 4.2.1.46). Catalysed by dTDP-glucose 4,6-dehydratase: BEI_1673.
3. dTDP-4-oxo-6-deoxy-D-glucose <=> dTDP-4-dehydro-beta-L-rhamnose (R06514, EC 5.1.3.13). Catalysed by dTDP-4-dehydrorhamnose 3,5-epimerase: rfbC (BEI_1680).
4. dTDP-4-dehydro-beta-L-rhamnose <=> dTDP-L-rhamnose. dTDP-L-rhamnose + NADP+ <=> dTDP-4-dehydro-beta-L-rhamnose + NADPH + H+ (R02777, EC 1.1.1.133). Catalysed by dTDP-4-dehydrorhamnose reductase: rfbD1 (BEI_1678), rfbD2 (BEI_3406).

Lipoic acid biosynthesis, plants and bacteria, octanoyl-ACP => dihydrolipoyl-E2/H (module M00881, complete in this genome):
1. Octanoyl-[acp] <=> [Lipoyl-carrier protein E2]-N6-octanoyl-L-lysine. Octanoyl-[acp] + Lipoyl-carrier protein E2 <=> [Lipoyl-carrier protein E2]-N6-octanoyl-L-lysine + Acyl-carrier protein (R12427, EC 2.3.1.181). Catalysed by lipoyl(octanoyl) transferase: lipB (BEI_2198).
2. [Lipoyl-carrier protein E2]-N6-octanoyl-L-lysine <=> Enzyme N6-(dihydrolipoyl)lysine. [Lipoyl-carrier protein E2]-N6-octanoyl-L-lysine + [Fe-S] cluster scaffold protein carrying a [4Fe-4S]2+ cluster + 2 S-Adenosyl-L-methionine + 2 Reduced [2Fe-2S] ferredoxin + 8 H+ <=> Enzyme N6-(dihydrolipoyl)lysine + [Fe-S] cluster scaffold protein + 2 Hydrogen sulfide + 4 Fe2+ + 2 L-Methionine + 2 5'-Deoxyadenosine + 2 Oxidized [2Fe-2S] ferredoxin (R12423, EC 2.8.1.8). Catalysed by lipoyl synthase: lipA (BEI_2197).
3. From the substrate of step 1: Octanoyl-[acp] <=> [Glycine cleavage system H]-N6-octanoyl-L-lysine. Octanoyl-[acp] + Glycine cleavage system H <=> [Glycine cleavage system H]-N6-octanoyl-L-lysine + Acyl-carrier protein (R12428, EC 2.3.1.181). Catalysed by lipoyl(octanoyl) transferase: lipB.
4. [Glycine cleavage system H]-N6-octanoyl-L-lysine <=> Dihydrolipoylprotein. [Glycine cleavage system H]-N6-octanoyl-L-lysine + [Fe-S] cluster scaffold protein carrying a [4Fe-4S]2+ cluster + 2 S-Adenosyl-L-methionine + 2 Reduced [2Fe-2S] ferredoxin + 8 H+ <=> Dihydrolipoylprotein + [Fe-S] cluster scaffold protein + 2 Hydrogen sulfide + 4 Fe2+ + 2 L-Methionine + 2 5'-Deoxyadenosine + 2 Oxidized [2Fe-2S] ferredoxin (R12424, EC 2.8.1.8). Catalysed by lipoyl synthase: lipA.

Guanine ribonucleotide degradation, GMP => Urate (module M00959, complete in this genome):
1. GMP <=> Guanosine. GMP + H2O <=> Guanosine + Orthophosphate (R01227, EC 3.1.3.5, 3.1.3.-). Catalysed by 5'/3'-nucleotidase: surE; 5'-nucleotidase / UDP-sugar diphosphatase: ushA; GMP/IMP 5'-nucleotidase: yrfG.
2. Guanosine <=> Guanine. Guanosine + Orthophosphate <=> Guanine + alpha-D-Ribose 1-phosphate (R02147, EC 2.4.2.1). Catalysed by purine-nucleoside phosphorylase: deoD; purine-nucleoside/S-methyl-5'-thioadenosine phosphorylase / adenosine deaminase: yfiH.
3. Guanine <=> Xanthine. Guanine + H2O <=> Xanthine + Ammonia (R01676, EC 3.5.4.3). Catalysed by guanine deaminase: BEI_1968.
4. Xanthine <=> Urate. Reaction R02103 (yagR, yagS, xdhA, xdhB2, yagT), as in step 7 of module M00958.

Ectoine degradation, ectoine => aspartate (module M00919, complete in this genome):
1. Ectoine <=> N(alpha)-Acetyl-L-2,4-diaminobutyrate. Ectoine + H2O <=> N(alpha)-Acetyl-L-2,4-diaminobutyrate (R09800, EC 3.5.4.44). Catalysed by ectoine hydrolase: doeA (BEI_2959).
2. N(alpha)-Acetyl-L-2,4-diaminobutyrate <=> L-2,4-Diaminobutanoate. N(alpha)-Acetyl-L-2,4-diaminobutyrate + H2O <=> L-2,4-Diaminobutanoate + Acetate (R09801, EC 3.5.1.125). Catalysed by N2-acetyl-L-2,4-diaminobutanoate deacetylase: doeB (BEI_2958).
3. L-2,4-Diaminobutanoate <=> L-Aspartate 4-semialdehyde. Reaction R06977 (ectB, doeD), as in step 3 of module M00033.
4. L-Aspartate 4-semialdehyde <=> L-Aspartate. L-Aspartate 4-semialdehyde + NAD+ + H2O <=> L-Aspartate + NADH + H+ (R09805, EC 1.2.1.-). Catalysed by aspartate-semialdehyde dehydrogenase: doeC (BEI_2952).

Thiamine salvage pathway, HMP/HET => TMP (module M00899, complete in this genome):
1. 5-(2-Hydroxyethyl)-4-methylthiazole <=> 4-Methyl-5-(2-phosphooxyethyl)thiazole. ATP + 5-(2-Hydroxyethyl)-4-methylthiazole <=> ADP + 4-Methyl-5-(2-phosphooxyethyl)thiazole (R04448, EC 2.7.1.50). Catalysed by hydroxyethylthiazole kinase: thiM (BEI_3560).
2. New starting compound: 4-Amino-5-hydroxymethyl-2-methylpyrimidine <=> 4-Amino-2-methyl-5-(phosphooxymethyl)pyrimidine. ATP + 4-Amino-5-hydroxymethyl-2-methylpyrimidine <=> ADP + 4-Amino-2-methyl-5-(phosphooxymethyl)pyrimidine (R03471, EC 2.7.1.49). Catalysed by hydroxymethylpyrimidine/phosphomethylpyrimidine kinase: thiD1 (BEI_0118), thiD2 (BEI_3789).
3. 4-Amino-2-methyl-5-(phosphooxymethyl)pyrimidine <=> 4-Amino-5-hydroxymethyl-2-methylpyrimidine diphosphate. ATP + 4-Amino-2-methyl-5-(phosphooxymethyl)pyrimidine <=> ADP + 4-Amino-5-hydroxymethyl-2-methylpyrimidine diphosphate (R04509, EC 2.7.4.7). Catalysed by hydroxymethylpyrimidine/phosphomethylpyrimidine kinase: thiD1, thiD2.
4. 4-Amino-5-hydroxymethyl-2-methylpyrimidine diphosphate + 4-Methyl-5-(2-phosphooxyethyl)thiazole <=> Thiamin monophosphate. 4-Amino-5-hydroxymethyl-2-methylpyrimidine diphosphate + 4-Methyl-5-(2-phosphooxyethyl)thiazole <=> Diphosphate + Thiamin monophosphate (R03223, EC 2.5.1.3). Catalysed by thiamine-phosphate pyrophosphorylase: thiE (BEI_3561).

UDP-MurNAc biosynthesis, anhMurNAc => UDP-MurNAc (module M00996, complete in this genome):
1. 1,6-Anhydro-N-acetyl-beta-muramate <=> N-Acetylmuramic acid 6-phosphate. ATP + 1,6-Anhydro-N-acetyl-beta-muramate + H2O <=> ADP + N-Acetylmuramic acid 6-phosphate (R12755, EC 2.7.1.170). Catalysed by anhydro-N-acetylmuramic acid kinase: anmK (BEI_0213).
2. N-Acetylmuramic acid 6-phosphate <=> N-Acetylmuramate. N-Acetylmuramic acid 6-phosphate + H2O <=> N-Acetylmuramate + Orthophosphate (R11785, EC 3.1.3.105). Catalysed by N-acetyl-D-muramate 6-phosphate phosphatase: BEI_1855.
3. N-Acetylmuramate <=> N-Acetylmuramic acid alpha-1-phosphate. N-Acetylmuramate + ATP <=> N-Acetylmuramic acid alpha-1-phosphate + ADP (R11024, EC 2.7.1.221). Catalysed by N-acetylmuramate 1-kinase: amgK (BEI_0756).
4. N-Acetylmuramic acid alpha-1-phosphate <=> UDP-N-acetylmuramate. N-Acetylmuramic acid alpha-1-phosphate + UTP <=> UDP-N-acetylmuramate + Diphosphate (R11025, EC 2.7.7.99). Catalysed by N-acetyl-alpha-D-muramate 1-phosphate uridylyltransferase: murU (BEI_0755).

Serine biosynthesis, glycerate-3P => serine (module M00020, complete in this genome):
1. 3-Phospho-D-glycerate <=> 3-Phosphonooxypyruvate. 3-Phospho-D-glycerate + NAD+ <=> 3-Phosphonooxypyruvate + NADH + H+ (R01513, EC 1.1.1.95). Catalysed by D-3-phosphoglycerate dehydrogenase / 2-oxoglutarate reductase: serA (BEI_0051).
2. 3-Phosphonooxypyruvate <=> O-Phospho-L-serine. O-Phospho-L-serine + 2-Oxoglutarate <=> 3-Phosphonooxypyruvate + L-Glutamate (R04173, EC 2.6.1.52). Catalysed by phosphoserine aminotransferase: serC.
3. O-Phospho-L-serine <=> L-Serine. O-Phospho-L-serine + H2O <=> L-Serine + Orthophosphate (R00582, EC 3.1.3.3). Catalysed by phosphoserine phosphatase: serB (BEI_2793).

Proline biosynthesis, glutamate => proline (module M00015, complete in this genome):
1. L-Glutamate <=> L-Glutamyl 5-phosphate. ATP + L-Glutamate <=> ADP + L-Glutamyl 5-phosphate (R00239, EC 2.7.2.11). Catalysed by glutamate 5-kinase: proB (BEI_3344).
2. L-Glutamyl 5-phosphate <=> L-Glutamate 5-semialdehyde. L-Glutamate 5-semialdehyde + Orthophosphate + NADP+ <=> L-Glutamyl 5-phosphate + NADPH + H+ (R03313, EC 1.2.1.41). Catalysed by glutamate-5-semialdehyde dehydrogenase: proA (BEI_2208).
3. L-Glutamate 5-semialdehyde <=> (S)-1-Pyrroline-5-carboxylate. L-Glutamate 5-semialdehyde <=> (S)-1-Pyrroline-5-carboxylate + H2O (R03314). Non-enzymatic.
4. (S)-1-Pyrroline-5-carboxylate <=> L-Proline. L-Proline + NADP+ <=> (S)-1-Pyrroline-5-carboxylate + NADPH + H+ (R01251, EC 1.5.1.2). Catalysed by pyrroline-5-carboxylate reductase: proC (BEI_0209).

UDP-Glc biosynthesis, Glc => UDP-Glc (module M00549, complete in this genome):
1. alpha-D-Glucose <=> alpha-D-Glucose 6-phosphate. Reaction R01786 (glk), as in step 1 of module M00001.
2. alpha-D-Glucose 6-phosphate <=> D-Glucose 1-phosphate. D-Glucose 1-phosphate <=> alpha-D-Glucose 6-phosphate (R00959, EC 5.4.2.2). Catalysed by phosphomannomutase / phosphoglucomutase: BEI_3245.
3. D-Glucose 1-phosphate <=> UDP-glucose. UTP + D-Glucose 1-phosphate <=> Diphosphate + UDP-glucose (R00289, EC 2.7.7.9). Catalysed by UTP--glucose-1-phosphate uridylyltransferase: BEI_1853.

Betaine biosynthesis, choline => betaine (module M00555, complete in this genome):
1. Choline <=> Betaine aldehyde. Choline + Acceptor <=> Betaine aldehyde + Reduced acceptor (R01025, EC 1.1.99.1). Catalysed by choline dehydrogenase: betA1 (BEI_1083), betA2 (BEI_2129).
2. Betaine aldehyde <=> Betaine. Betaine aldehyde + NAD+ + H2O <=> Betaine + NADH + 2 H+ (R02565, EC 1.2.1.8). Catalysed by betaine-aldehyde dehydrogenase: betB2 (BEI_1084), betB3 (BEI_1548), betB4 (BEI_3362). Alternatively: Betaine aldehyde + NADP+ + H2O <=> Betaine + NADPH + 2 H+ (R02566, EC 1.2.1.8). Catalysed by betaine-aldehyde dehydrogenase: betB2, betB3, betB4.

Dissimilatory nitrate reduction, nitrate => ammonia (module M00530, complete in this genome):
1. Nitrate <=> Nitrite. Nitrite + Acceptor + H2O <=> Nitrate + Reduced acceptor (R00798, EC 1.7.99.-). Catalysed by nitrate reductase / nitrite oxidoreductase, alpha subunit: narG (BEI_3576); nitrate reductase / nitrite oxidoreductase, beta subunit: narH (BEI_3575); assimilatory nitrate reductase catalytic subunit: nasA (BEI_2659); nitrate reductase gamma subunit: narI (BEI_3573). Alternatively: Nitrate + Hydroquinone <=> Nitrite + Quinone + H2O (R09497, EC 1.7.5.1). Catalysed by nitrate reductase / nitrite oxidoreductase, alpha subunit: narG; nitrate reductase / nitrite oxidoreductase, beta subunit: narH; nitrate reductase gamma subunit: narI.
2. Nitrite <=> Ammonia. Ammonia + 3 NAD+ + 2 H2O <=> Nitrite + 3 NADH + 3 H+ (R00787, EC 1.7.1.15, 1.7.1.4). Catalysed by nitrite reductase (NADH) large subunit: nirB2 (BEI_2663); nitrite reductase (NADH) small subunit: nirD (BEI_2664); nitrite reductase [NAD(P)H] large subunit: nirB1 (BEI_2662).

Phosphatidylcholine (PC) biosynthesis, PE => PC (module M00091, complete in this genome):
1. Phosphatidylethanolamine <=> Phosphatidyl-N-methylethanolamine. S-Adenosyl-L-methionine + Phosphatidylethanolamine <=> S-Adenosyl-L-homocysteine + Phosphatidyl-N-methylethanolamine (R02056, EC 2.1.1.17). Catalysed by phosphatidylethanolamine/phosphatidyl-N-methylethanolamine N-methyltransferase: BEI_0484.
2. Phosphatidyl-N-methylethanolamine <=> Phosphatidyl-N-dimethylethanolamine. S-Adenosyl-L-methionine + Phosphatidyl-N-methylethanolamine <=> S-Adenosyl-L-homocysteine + Phosphatidyl-N-dimethylethanolamine (R03424, EC 2.1.1.71). Catalysed by phosphatidylethanolamine/phosphatidyl-N-methylethanolamine N-methyltransferase: BEI_0484.
3. Phosphatidyl-N-dimethylethanolamine <=> Phosphatidylcholine. S-Adenosyl-L-methionine + Phosphatidyl-N-dimethylethanolamine <=> S-Adenosyl-L-homocysteine + Phosphatidylcholine (R01320, EC 2.1.1.71). Catalysed by phosphatidylethanolamine/phosphatidyl-N-methylethanolamine N-methyltransferase: BEI_0484.

Phosphatidylethanolamine (PE) biosynthesis, PA => PS => PE (module M00093, complete in this genome):
1. Phosphatidate <=> CDP-diacylglycerol. CTP + Phosphatidate <=> Diphosphate + CDP-diacylglycerol (R01799, EC 2.7.7.41). Catalysed by phosphatidate cytidylyltransferase: BEI_3213.
2. CDP-diacylglycerol <=> Phosphatidylserine. CDP-diacylglycerol + L-Serine <=> CMP + Phosphatidylserine (R01800, EC 2.7.8.8). Catalysed by CDP-diacylglycerol---serine O-phosphatidyltransferase: BEI_3313.
3. Phosphatidylserine <=> Phosphatidylethanolamine. Phosphatidylserine <=> Phosphatidylethanolamine + CO2 (R02055, EC 4.1.1.65). Catalysed by phosphatidylserine decarboxylase: psd (BEI_2786).

Arginine biosynthesis, ornithine => arginine (module M00844, complete in this genome):
1. Carbamoyl phosphate + L-Ornithine <=> L-Citrulline. Carbamoyl phosphate + L-Ornithine <=> Orthophosphate + L-Citrulline (R01398, EC 2.1.3.3). Catalysed by ornithine carbamoyltransferase: BEI_1573.
2. L-Citrulline + L-Aspartate <=> N-(L-Arginino)succinate. ATP + L-Citrulline + L-Aspartate <=> AMP + Diphosphate + N-(L-Arginino)succinate (R01954, EC 6.3.4.5). Catalysed by argininosuccinate synthase: argG (BEI_1576).
3. N-(L-Arginino)succinate <=> L-Arginine + Fumarate. N-(L-Arginino)succinate <=> Fumarate + L-Arginine (R01086, EC 4.3.2.1). Catalysed by argininosuccinate lyase: argH (BEI_0146).

Cysteine biosynthesis, serine => cysteine (module M00021, complete in this genome):
1. L-Serine <=> O-Acetyl-L-serine. L-Serine + Acetyl-CoA <=> O-Acetyl-L-serine + CoA (R00586, EC 2.3.1.30). Catalysed by serine O-acetyltransferase: cysE (BEI_0421).
2. O-Acetyl-L-serine + Hydrogen sulfide <=> L-Cysteine. O-Acetyl-L-serine + Hydrogen sulfide <=> L-Cysteine + Acetate (R00897, EC 2.5.1.47). Catalysed by cysteine synthase: cysK1 (BEI_1431), cysK2 (BEI_2292).

Glutathione biosynthesis, glutamate => glutathione (module M00118, complete in this genome):
1. L-Glutamate <=> gamma-L-Glutamyl-L-cysteine. ATP + L-Glutamate + L-Cysteine <=> ADP + Orthophosphate + gamma-L-Glutamyl-L-cysteine (R00894, EC 6.3.2.2). Catalysed by glutamate---cysteine ligase: gshA1 (BEI_2833), gshA2 (BEI_3086).
2. gamma-L-Glutamyl-L-cysteine <=> Glutathione. ATP + gamma-L-Glutamyl-L-cysteine + Glycine <=> ADP + Orthophosphate + Glutathione (R00497, EC 6.3.2.3). Catalysed by glutathione synthase: gshB (BEI_0035).

Anthranilate degradation, anthranilate => catechol (module M00637, complete in this genome):
1. Anthranilate <=> Catechol. Anthranilate + Oxygen + NADH + H+ <=> Catechol + Ammonia + CO2 + NAD+ (R00823, EC 1.14.12.1). Catalysed by anthranilate 1,2-dioxygenase (deaminating, decarboxylating) large subunit: antA (BEI_0566); anthranilate 1,2-dioxygenase (deaminating, decarboxylating) small subunit: BEI_0567; anthranilate 1,2-dioxygenase reductase component: antC (BEI_0568). Alternatively: Anthranilate + Oxygen + NADPH + H+ <=> Catechol + Ammonia + CO2 + NADP+ (R00825, EC 1.14.12.1). Catalysed by anthranilate 1,2-dioxygenase (deaminating, decarboxylating) large subunit: antA; anthranilate 1,2-dioxygenase (deaminating, decarboxylating) small subunit: BEI_0567; anthranilate 1,2-dioxygenase reductase component: antC.

Phosphate acetyltransferase-acetate kinase pathway, acetyl-CoA => acetate (module M00579, complete in this genome):
1. Acetyl-CoA <=> Acetyl phosphate. Acetyl-CoA + Orthophosphate <=> CoA + Acetyl phosphate (R00230, EC 2.3.1.8). Catalysed by phosphate acetyltransferase: BEI_2595; phosphate acetyltransferase: pta (BEI_2566).
2. Acetyl phosphate <=> Acetate. ATP + Acetate <=> ADP + Acetyl phosphate (R00315, EC 2.7.2.1). Catalysed by acetate kinase: ackA2 (BEI_2565).

Proline degradation, proline => glutamate (module M00970, complete in this genome):
1. L-Proline <=> (S)-1-Pyrroline-5-carboxylate. L-Proline + Quinone <=> (S)-1-Pyrroline-5-carboxylate + Hydroquinone (R01253, EC 1.5.5.2). Catalysed by RHH-type transcriptional regulator, proline utilization regulon repressor / proline dehydrogenase / delta 1-pyrroline-5-carboxylate dehydrogenase: putA (BEI_1004).
2. (S)-1-Pyrroline-5-carboxylate <=> L-Glutamate 5-semialdehyde. L-Glutamate 5-semialdehyde <=> (S)-1-Pyrroline-5-carboxylate + H2O (R03314). Non-enzymatic.
3. L-Glutamate 5-semialdehyde <=> L-Glutamate. L-Glutamate 5-semialdehyde + NADP+ + H2O <=> L-Glutamate + NADPH + H+ (R13148, EC 1.2.1.88). Catalysed by RHH-type transcriptional regulator, proline utilization regulon repressor / proline dehydrogenase / delta 1-pyrroline-5-carboxylate dehydrogenase: putA.

Reductive pentose phosphate cycle (Calvin cycle) (module M00165, partly present):
1. CO2 + D-Ribulose 1,5-bisphosphate <=> 3-Phospho-D-glycerate. Reaction R00024. No gene is listed for this step.
2. 3-Phospho-D-glycerate <=> 3-Phospho-D-glyceroyl phosphate. Reaction R01512 (BEI_3489), as in step 7 of module M00001.
3. 3-Phospho-D-glyceroyl phosphate <=> D-Glyceraldehyde 3-phosphate. Reaction R01061 (BEI_0157, BEI_2168), as in step 6 of module M00001.
4. D-Glyceraldehyde 3-phosphate <=> Glycerone phosphate. Reaction R01015 (BEI_0180), as in step 5 of module M00001.
5. D-Glyceraldehyde 3-phosphate + Glycerone phosphate <=> D-Fructose 1,6-bisphosphate. Reaction R01068 (BEI_3490, fbaB), as in step 4 of module M00001.
6. D-Fructose 1,6-bisphosphate <=> D-Fructose 6-phosphate. Reaction R00762. No gene is listed for this step.
7. D-Fructose 6-phosphate + D-Glyceraldehyde 3-phosphate <=> D-Erythrose 4-phosphate + D-Xylulose 5-phosphate. Reaction R01067 (BEI_2603, BEI_3483), as in step 1 of module M00007.
8. D-Erythrose 4-phosphate + Glycerone phosphate <=> Sedoheptulose 1,7-bisphosphate. Sedoheptulose 1,7-bisphosphate <=> Glycerone phosphate + D-Erythrose 4-phosphate (R01829, EC 4.1.2.13). Catalysed by fructose-bisphosphate aldolase, class II: BEI_3490; fructose-bisphosphate aldolase, class I: fbaB.
9. From the product of step 7: D-Erythrose 4-phosphate + D-Fructose 6-phosphate <=> Sedoheptulose 7-phosphate + D-Glyceraldehyde 3-phosphate. Reaction R08575 (BEI_2268, BEI_2604), as in step 2 of module M00007.
10. From the product of step 8: Sedoheptulose 1,7-bisphosphate <=> Sedoheptulose 7-phosphate. Reaction R01845. No gene is listed for this step.
11. Sedoheptulose 7-phosphate + D-Glyceraldehyde 3-phosphate <=> D-Ribose 5-phosphate + D-Xylulose 5-phosphate. Reaction R01641 (BEI_2603, BEI_3483), as in step 3 of module M00007.
12. D-Ribose 5-phosphate <=> D-Ribulose 5-phosphate. Reaction R01056 (rpiA), as in step 5 of module M00007.
13. From the product of step 11: D-Xylulose 5-phosphate <=> D-Ribulose 5-phosphate. Reaction R01529 (rpe), as in step 4 of module M00007.
14. D-Ribulose 5-phosphate <=> D-Ribulose 1,5-bisphosphate. ATP + D-Ribulose 5-phosphate <=> ADP + D-Ribulose 1,5-bisphosphate (R01523, EC 2.7.1.19). Catalysed by phosphoribulokinase: BEI_0750.

Pentose phosphate pathway (Pentose phosphate cycle) (module M00004, partly present):
1. beta-D-Glucose 6-phosphate <=> D-Glucono-1,5-lactone 6-phosphate. Reaction R02736 (BEI_2913), as in step 1 of module M00008. Alternatively: beta-D-Glucose 6-phosphate + NAD+ <=> D-Glucono-1,5-lactone 6-phosphate + NADH + H+ (R10907, EC 1.1.1.363). Catalysed by glucose-6-phosphate 1-dehydrogenase: BEI_2913.
2. D-Glucono-1,5-lactone 6-phosphate <=> 6-Phospho-D-gluconate. Reaction R02035 (BEI_2912), as in step 2 of module M00008.
3. 6-Phospho-D-gluconate <=> D-Ribulose 5-phosphate. Reaction R01528 or R10221. No gene is listed for this step.
4. D-Ribulose 5-phosphate <=> D-Xylulose 5-phosphate. Reaction R01529 (rpe), as in step 4 of module M00007.
5. From the product of step 3: D-Ribulose 5-phosphate <=> D-Ribose 5-phosphate. Reaction R01056 (rpiA), as in step 5 of module M00007.
6. D-Ribose 5-phosphate + D-Xylulose 5-phosphate <=> Sedoheptulose 7-phosphate + D-Glyceraldehyde 3-phosphate. Reaction R01641 (BEI_2603, BEI_3483), as in step 3 of module M00007.
7. Sedoheptulose 7-phosphate + D-Glyceraldehyde 3-phosphate <=> D-Erythrose 4-phosphate + D-Fructose 6-phosphate. Reaction R08575 (BEI_2268, BEI_2604), as in step 2 of module M00007.
8. D-Erythrose 4-phosphate + D-Xylulose 5-phosphate <=> D-Fructose 6-phosphate + D-Glyceraldehyde 3-phosphate. Reaction R01067 (BEI_2603, BEI_3483), as in step 1 of module M00007.
9. D-Fructose 6-phosphate <=> alpha-D-Glucose 6-phosphate. Reaction R13199 (BEI_0154, BEI_2797, BEI_2910), as in step 2 of module M00001.
10. alpha-D-Glucose 6-phosphate <=> beta-D-Glucose 6-phosphate (R02739, EC 5.1.3.15, 5.3.1.9). Catalysed by glucose-6-phosphate 1-epimerase: BEI_2903; glucose-6-phosphate isomerase: BEI_0154, BEI_2797, BEI_2910.

KDO2-lipid A biosynthesis, Raetz pathway, LpxL-LpxM type (module M00060, partly present):
1. UDP-N-acetyl-alpha-D-glucosamine <=> UDP-3-O-(3-hydroxytetradecanoyl)-N-acetylglucosamine. (3R)-3-Hydroxytetradecanoyl-[acyl-carrier protein] + UDP-N-acetyl-alpha-D-glucosamine <=> Acyl-carrier protein + UDP-3-O-(3-hydroxytetradecanoyl)-N-acetylglucosamine (R04567, EC 2.3.1.129). Catalysed by UDP-N-acetylglucosamine acyltransferase: lpxA (BEI_3206).
2. UDP-3-O-(3-hydroxytetradecanoyl)-N-acetylglucosamine <=> UDP-3-O-(3-hydroxytetradecanoyl)-D-glucosamine. UDP-3-O-(3-hydroxytetradecanoyl)-N-acetylglucosamine + H2O <=> UDP-3-O-(3-hydroxytetradecanoyl)-D-glucosamine + Acetate (R04587, EC 3.5.1.108). Catalysed by UDP-3-O-[3-hydroxymyristoyl] N-acetylglucosamine deacetylase: lpxC (BEI_1216).
3. UDP-3-O-(3-hydroxytetradecanoyl)-D-glucosamine <=> UDP-2,3-bis(3-hydroxytetradecanoyl)glucosamine. UDP-3-O-(3-hydroxytetradecanoyl)-D-glucosamine + (3R)-3-Hydroxytetradecanoyl-[acyl-carrier protein] <=> UDP-2,3-bis(3-hydroxytetradecanoyl)glucosamine + Acyl-carrier protein (R04550, EC 2.3.1.191). Catalysed by UDP-3-O-[3-hydroxymyristoyl] glucosamine N-acyltransferase: lpxD (BEI_3208).
4. UDP-2,3-bis(3-hydroxytetradecanoyl)glucosamine <=> Lipid X. UDP-2,3-bis(3-hydroxytetradecanoyl)glucosamine + H2O <=> UMP + Lipid X (R04549, EC 3.6.1.54). Catalysed by UDP-2,3-diacylglucosamine hydrolase: lpxH (BEI_1730).
5. UDP-2,3-bis(3-hydroxytetradecanoyl)glucosamine + Lipid X <=> Lipid A disaccharide. UDP-2,3-bis(3-hydroxytetradecanoyl)glucosamine + Lipid X <=> UDP + Lipid A disaccharide (R04606, EC 2.4.1.182). Catalysed by lipid-A-disaccharide synthase: lpxB (BEI_3205).
6. Lipid A disaccharide <=> 2,3,2'3'-Tetrakis(3-hydroxytetradecanoyl)-D-glucosaminyl-1,6-beta-D-glucosamine 1,4'-bisphosphate. ATP + Lipid A disaccharide <=> ADP + 2,3,2'3'-Tetrakis(3-hydroxytetradecanoyl)-D-glucosaminyl-1,6-beta-D-glucosamine 1,4'-bisphosphate (R04657, EC 2.7.1.130). Catalysed by tetraacyldisaccharide 4'-kinase: lpxK (BEI_1233).
7. 2,3,2'3'-Tetrakis(3-hydroxytetradecanoyl)-D-glucosaminyl-1,6-beta-D-glucosamine 1,4'-bisphosphate <=> 3-Deoxy-D-manno-octulosonyl-lipid IV(A). 2,3,2'3'-Tetrakis(3-hydroxytetradecanoyl)-D-glucosaminyl-1,6-beta-D-glucosamine 1,4'-bisphosphate + CMP-3-deoxy-D-manno-octulosonate <=> 3-Deoxy-D-manno-octulosonyl-lipid IV(A) + CMP (R04658, EC 2.4.99.12). Catalysed by 3-deoxy-D-manno-octulosonic-acid transferase: kdtA (BEI_0017).
8. 3-Deoxy-D-manno-octulosonyl-lipid IV(A) <=> KDO2-lipid IVA. 3-Deoxy-D-manno-octulosonyl-lipid IV(A) + CMP-3-deoxy-D-manno-octulosonate <=> KDO2-lipid IVA + CMP (R05074, EC 2.4.99.13). Catalysed by 3-deoxy-D-manno-octulosonic-acid transferase: kdtA.
9. KDO2-lipid IVA <=> Lauroyl-KDO2-lipid IV(A). Dodecanoyl-[acyl-carrier protein] + KDO2-lipid IVA <=> Lauroyl-KDO2-lipid IV(A) + Acyl-carrier protein (R05146, EC 2.3.1.241). Catalysed by Kdo2-lipid IVA lauroyltransferase/acyltransferase: lpxL1 (BEI_2560), lpxL2 (BEI_2889).
10. Lauroyl-KDO2-lipid IV(A) <=> KDO2-lipid A. Reaction R05075. No gene is listed for this step.

Methionine biosynthesis, aspartate => homoserine => methionine (module M00017, partly present):
1. L-Aspartate <=> 4-Phospho-L-aspartate. Reaction R00480 (lysC2, lysC1), as in step 1 of module M00016.
2. 4-Phospho-L-aspartate <=> L-Aspartate 4-semialdehyde. Reaction R02291 (asd), as in step 2 of module M00016.
3. L-Aspartate 4-semialdehyde <=> L-Homoserine. Reaction R01773 (BEI_3271, lysC1), as in step 3 of module M00018. Alternatively: Reaction R01775 (BEI_3271, lysC1), as in step 3 of module M00018.
4. L-Homoserine <=> O-Succinyl-L-homoserine. Succinyl-CoA + L-Homoserine <=> CoA + O-Succinyl-L-homoserine (R01777, EC 2.3.1.46). Catalysed by homoserine O-acetyltransferase/O-succinyltransferase: metX (BEI_0207).
5. O-Succinyl-L-homoserine <=> L-Cystathionine. Reaction R03260. No gene is listed for this step.
6. From the product of step 3: L-Homoserine <=> O-Phospho-L-homoserine. Reaction R01771 (BEI_0265), as in step 4 of module M00018.
7. O-Phospho-L-homoserine <=> L-Cystathionine. Reaction R13363. No gene is listed for this step.
8. L-Cystathionine <=> L-Homocysteine. L-Cystathionine + H2O <=> L-Homocysteine + Ammonia + Pyruvate (R01286, EC 4.4.1.13). Catalysed by cysteine-S-conjugate beta-lyase: patB (BEI_3292).
9. L-Homocysteine <=> L-Methionine. 5-Methyltetrahydrofolate + L-Homocysteine <=> Tetrahydrofolate + L-Methionine (R00946, EC 2.1.1.13). Catalysed by 5-methyltetrahydrofolate--homocysteine methyltransferase: metH (BEI_1818). Alternatively: 5-Methyltetrahydropteroyltri-L-glutamate + L-Homocysteine <=> Tetrahydropteroyltri-L-glutamate + L-Methionine (R04405, EC 2.1.1.14). Catalysed by 5-methyltetrahydropteroyltriglutamate--homocysteine methyltransferase: metE (BEI_0362).

Cobalamin biosynthesis, cobyrinate a,c-diamide => cobalamin (module M00122, partly present):
1. Cob(II)yrinate a,c diamide <=> Adenosyl cobyrinate a,c diamide. 2 ATP + 2 Cob(II)yrinate a,c diamide + [Reduced NADPH---hemoprotein reductase] <=> 2 Triphosphate + 2 Adenosyl cobyrinate a,c diamide + [Oxidized NADPH---hemoprotein reductase] (R12184, EC 2.5.1.17). Catalysed by cob(I)alamin adenosyltransferase: cobA1 (BEI_0812), cobA2 (BEI_1069).
2. Adenosyl cobyrinate a,c diamide <=> Adenosyl cobyrinate hexaamide. Adenosyl cobyrinate a,c diamide + 4 L-Glutamine + 4 ATP + 4 H2O <=> Adenosyl cobyrinate hexaamide + 4 L-Glutamate + 4 Orthophosphate + 4 ADP (R05225, EC 6.3.5.10). Catalysed by adenosylcobyric acid synthase: cobQ (BEI_1070).
3. Adenosyl cobyrinate hexaamide <=> Adenosyl cobinamide. ATP + Adenosyl cobyrinate hexaamide + (R)-1-Aminopropan-2-ol <=> ADP + Orthophosphate + Adenosyl cobinamide (R07302, EC 6.3.1.10). Catalysed by adenosylcobinamide-phosphate synthase: cbiB (BEI_1060).
4. Adenosyl cobinamide <=> Adenosyl cobinamide phosphate. Adenosyl cobinamide + ATP <=> Adenosyl cobinamide phosphate + ADP (R05221, EC 2.7.1.156). Catalysed by adenosylcobinamide kinase / adenosylcobinamide-phosphate guanylyltransferase: cobP1 (BEI_1062), cobP2 (BEI_1064). Alternatively: Adenosyl cobinamide + GTP <=> Adenosyl cobinamide phosphate + GDP (R06558, EC 2.7.1.156). Catalysed by adenosylcobinamide kinase / adenosylcobinamide-phosphate guanylyltransferase: cobP1, cobP2.
  Alternative to steps 3-4: Adenosyl cobyrinate hexaamide <=> Adenosyl cobinamide phosphate. Adenosyl cobyrinate hexaamide + D-1-Aminopropan-2-ol O-phosphate + ATP <=> Adenosyl cobinamide phosphate + ADP + Orthophosphate (R06529, EC 6.3.1.10). Catalysed by adenosylcobinamide-phosphate synthase: cbiB.
5. Adenosyl cobinamide phosphate <=> Adenosine-GDP-cobinamide. Adenosyl cobinamide phosphate + GTP <=> Adenosine-GDP-cobinamide + Diphosphate (R05222, EC 2.7.7.62). Catalysed by adenosylcobinamide kinase / adenosylcobinamide-phosphate guanylyltransferase: cobP1, cobP2.
6. New starting compound: Dimethylbenzimidazole <=> N1-(5-Phospho-alpha-D-ribosyl)-5,6-dimethylbenzimidazole. Nicotinate D-ribonucleotide + Dimethylbenzimidazole <=> Nicotinate + N1-(5-Phospho-alpha-D-ribosyl)-5,6-dimethylbenzimidazole + H+ (R04148, EC 2.4.2.21). Catalysed by nicotinate-nucleotide--dimethylbenzimidazole phosphoribosyltransferase: BEI_1058.
7. N1-(5-Phospho-alpha-D-ribosyl)-5,6-dimethylbenzimidazole <=> alpha-Ribazole. Reaction R04594. No gene is listed for this step.
8. Adenosine-GDP-cobinamide + alpha-Ribazole <=> Cobamide coenzyme. Cobamide coenzyme + GMP <=> Adenosine-GDP-cobinamide + alpha-Ribazole (R05223, EC 2.7.8.26). Catalysed by adenosylcobinamide-GDP ribazoletransferase: BEI_1063.

Reductive citrate cycle (Arnon-Buchanan cycle) (module M00173, partly present):
1. Acetyl-CoA <=> Pyruvate. Reaction R01196 or R10866. No gene is listed for this step.
